Folate biosynthesis in Enterococcus sp. HSIEG1
Subsystem of 1316414.3 (emmamglass/PATHGENN), a genome-scale metabolic model of Enterococcus sp. HSIEG1. It holds 8 reactions and 5 genes.
The model file names no subsystems; reactions are grouped by the subsystem or pathway that their identifiers have in BiGG, VMH, KEGG or MetaCyc, so a group may be only a fragment of its pathway.
The model names genes by KEGG entries, such as ega:AL523_08405. These are probably homologs, not this organism's own genes.

reaction | equation | compartment | EC | gene rule | PMID
7,8-dihydrofolate synthetase | Dihydropteroate + ATP + L-Glutamate -> Dihydrofolate + ADP + Phosphate + H+ | cytosol | 6.3.2.12, 6.3.2.17 | ega:AL523_08405 or esg:EsVE80_01040 | -
Gtp 8,9-Hydrolase | H2O + GTP -> Formamidopyrimidine nucleoside triphosphate + H+ | cytosol | 3.5.4.16 | fnc:HMPREF0946_00775 | -
Formamidopyrimidine Nucleoside Triphosphate Amidohydrolase | H2O + Formamidopyrimidine nucleoside triphosphate <-> 2,5-Diaminopyrimidine nucleoside triphosphate + Formate + H+ | cytosol | 3.5.4.16 | fnc:HMPREF0946_00775 | -
2,5-Diaminopyrimidine Nucleoside Triphosphate Mutase | 2,5-Diaminopyrimidine nucleoside triphosphate <-> 2,5-Diamino-6-(5'-triphosphoryl-3',4'-trihydroxy-2'-oxopentyl)- amino-4-oxopyrimidine | cytosol | 3.5.4.16 | fnc:HMPREF0946_00775 | -
2-Amino-4-Hydroxy-6-(Erythro-1,2,3-Trihydroxypropyl) Dihydropteridine Triphosphate Hydrolase | 2,5-Diamino-6-(5'-triphosphoryl-3',4'-trihydroxy-2'-oxopentyl)- amino-4-oxopyrimidine -> H2O + 7,8-Dihydroneopterin 3'-triphosphate | cytosol | 3.5.4.16 | fnc:HMPREF0946_00775 | -
2-Amino-4-Hydroxy-6-(Erythro-1,2,3-Trihydroxypropyl) Dihydropteridine Triphosphate Lyase | 7,8-Dihydroneopterin 3'-triphosphate <-> Triphosphate + 6-Pyruvoyltetrahydropterin | cytosol | 4.2.3.12 | lko:ABN16_08220 | -
7,8-Dihydroneopterin 3'-Triphosphate Acetaldehyde-Lyase (6-Carboxy-5,6,7,8-Tetrahydropterin And Triphosphate-Forming) | H2O + 7,8-Dihydroneopterin 3'-triphosphate <-> 2-amino-4-oxo-3,4,5,6,7,8-hexahydropteridine-6-carboxylate + H+ + Acetaldehyde + Triphosphate | cytosol | 4.1.2.50 | lko:ABN16_08220 | -
Molybdenum Cofactor Biosynthesis Protein 1 | H2O + GTP -> 8-amino-2,12,12-trihydroxy-4,4a,5a,6,9,10,11,11a,12,12a-decahydro-[1,3,2]dioxaphosphinino[4',5':5,6]pyrano[3,2-g]pteridine 2-oxide + PPi + H+ | cytosol | 4.1.99.18 | mtuh:I917_06110 | -

Genes: lko:ABN16_08220, ega:AL523_08405, esg:EsVE80_01040, fnc:HMPREF0946_00775, mtuh:I917_06110